# Metabolic pathways - Psychrobacter cryohalolentis (part 4 of 7)
KEGG pathway pcr01100
Organism: Psychrobacter cryohalolentis (Prokaryotes > Bacteria > other Gammaproteobacteria > Psychrobacter)
Genes are placed on KEGG's reference pathway by orthology. The organism may not use every step.

[Pimeloyl-ACP biosynthesis, BioC-BioH pathway, malonyl-ACP => pimeloyl-ACP (module M00572, partly present)]
(9) Enoylpimeloyl-[acp] methyl ester <=> Pimeloyl-[acyl-carrier protein] methyl ester. Enoylpimeloyl-[acp] methyl ester + NADPH + H+ <=> Pimeloyl-[acyl-carrier protein] methyl ester + NADP+ (R10122, EC 1.3.1.10). Catalysed by enoyl-[acyl-carrier protein] reductase I: Pcryo_1424.
(10) Pimeloyl-[acyl-carrier protein] methyl ester <=> Pimeloyl-[acyl-carrier protein]. Reaction R09725. No gene is listed for this step.

[Riboflavin biosynthesis, plants and bacteria, GTP => riboflavin/FMN/FAD (module M00125, partly present)]
(1) GTP <=> 2,5-Diamino-6-(5-phospho-D-ribosylamino)pyrimidin-4(3H)-one. GTP + 4 H2O <=> Formate + 2,5-Diamino-6-(5-phospho-D-ribosylamino)pyrimidin-4(3H)-one + 2 Orthophosphate (R00425, EC 3.5.4.25). Catalysed by GTP cyclohydrolase II: Pcryo_0244; 3,4-dihydroxy 2-butanone 4-phosphate synthase / GTP cyclohydrolase II: Pcryo_0102.
(2) 2,5-Diamino-6-(5-phospho-D-ribosylamino)pyrimidin-4(3H)-one <=> 5-Amino-6-(5'-phosphoribosylamino)uracil. 2,5-Diamino-6-(5-phospho-D-ribosylamino)pyrimidin-4(3H)-one + H2O <=> 5-Amino-6-(5'-phosphoribosylamino)uracil + Ammonia (R03459, EC 3.5.4.26). Catalysed by diaminohydroxyphosphoribosylaminopyrimidine deaminase / 5-amino-6-(5-phosphoribosylamino)uracil reductase: Pcryo_2470.
(3) 5-Amino-6-(5'-phosphoribosylamino)uracil <=> 5-Amino-6-(5'-phospho-D-ribitylamino)uracil. 5-Amino-6-(5'-phospho-D-ribitylamino)uracil + NADP+ <=> 5-Amino-6-(5'-phosphoribosylamino)uracil + NADPH + H+ (R03458, EC 1.1.1.193). Catalysed by diaminohydroxyphosphoribosylaminopyrimidine deaminase / 5-amino-6-(5-phosphoribosylamino)uracil reductase: Pcryo_2470.
(4) 5-Amino-6-(5'-phospho-D-ribitylamino)uracil <=> 5-Amino-6-(1-D-ribitylamino)uracil. Reaction R07280. No gene is listed for this step.
(5) New starting compound: D-Ribulose 5-phosphate <=> L-3,4-Dihydroxybutan-2-one 4-phosphate. D-Ribulose 5-phosphate <=> L-3,4-Dihydroxybutan-2-one 4-phosphate + Formate (R07281, EC 4.1.99.12). Catalysed by 3,4-dihydroxy 2-butanone 4-phosphate synthase / GTP cyclohydrolase II: Pcryo_0102.
(6) 5-Amino-6-(1-D-ribitylamino)uracil + L-3,4-Dihydroxybutan-2-one 4-phosphate <=> 6,7-Dimethyl-8-(D-ribityl)lumazine. 5-Amino-6-(1-D-ribitylamino)uracil + L-3,4-Dihydroxybutan-2-one 4-phosphate <=> 6,7-Dimethyl-8-(D-ribityl)lumazine + 2 H2O + Orthophosphate (R04457, EC 2.5.1.78). Catalysed by 6,7-dimethyl-8-ribityllumazine synthase: Pcryo_2392.
(7) 6,7-Dimethyl-8-(D-ribityl)lumazine <=> Riboflavin. 2 6,7-Dimethyl-8-(D-ribityl)lumazine <=> Riboflavin + 5-Amino-6-(1-D-ribitylamino)uracil (R00066, EC 2.5.1.9). Catalysed by riboflavin synthase: Pcryo_2469.
(8) Riboflavin <=> FMN. ATP + Riboflavin <=> ADP + FMN (R00549, EC 2.7.1.26). Catalysed by riboflavin kinase / FMN adenylyltransferase: Pcryo_2042.
(9) FMN <=> FAD. ATP + FMN <=> Diphosphate + FAD (R00161, EC 2.7.7.2). Catalysed by riboflavin kinase / FMN adenylyltransferase: Pcryo_2042.

[Ubiquinone biosynthesis, prokaryotes, chorismate (+ polyprenyl-PP) => ubiquinol (module M00117, partly present)]
(1) Chorismate <=> 4-Hydroxybenzoate. 4-Hydroxybenzoate + Pyruvate <=> Chorismate (R01302, EC 4.1.3.40). Catalysed by chorismate lyase: Pcryo_0317.
(2) 4-Hydroxybenzoate + all-trans-Polyprenyl diphosphate <=> 4-Hydroxy-3-polyprenylbenzoate. all-trans-Polyprenyl diphosphate + 4-Hydroxybenzoate <=> 4-Hydroxy-3-polyprenylbenzoate + Diphosphate (R05000, EC 2.5.1.39). Catalysed by 4-hydroxybenzoate polyprenyltransferase: Pcryo_1980.
(3) 4-Hydroxy-3-polyprenylbenzoate <=> 2-Polyprenylphenol. Reaction R04985. No gene is listed for this step.
(4) 2-Polyprenylphenol <=> 2-Polyprenyl-6-hydroxyphenol. 2-Polyprenylphenol + NADPH + H+ + Oxygen <=> 2-Polyprenyl-6-hydroxyphenol + NADP+ + H2O (R08768, EC 1.14.13.240). Catalysed by 2-polyprenylphenol 6-hydroxylase: Pcryo_0593.
(5) 2-Polyprenyl-6-hydroxyphenol <=> 2-Polyprenyl-6-methoxyphenol. 2-Polyprenyl-6-hydroxyphenol + S-Adenosyl-L-methionine <=> 2-Polyprenyl-6-methoxyphenol + S-Adenosyl-L-homocysteine (R08769, EC 2.1.1.222). Catalysed by 2-polyprenyl-6-hydroxyphenyl methylase / 3-demethylubiquinone-9 3-methyltransferase: Pcryo_0130.
(6) 2-Polyprenyl-6-methoxyphenol <=> 2-Methoxy-6-all-trans-polyprenyl-1,4-benzoquinol. 2-Polyprenyl-6-methoxyphenol + Oxygen <=> 2-Methoxy-6-all-trans-polyprenyl-1,4-benzoquinol + H2O (R12658, EC 1.14.13.-). Catalysed by 2-octaprenyl-6-methoxyphenol hydroxylase: Pcryo_0592.
(7) 2-Methoxy-6-all-trans-polyprenyl-1,4-benzoquinol <=> 5-Methoxy-2-methyl-3-(all-trans-polyprenyl)benzene-1,4-diol. S-Adenosyl-L-methionine + 2-Methoxy-6-all-trans-polyprenyl-1,4-benzoquinol <=> S-Adenosyl-L-homocysteine + 5-Methoxy-2-methyl-3-(all-trans-polyprenyl)benzene-1,4-diol (R09737, EC 2.1.1.201). Catalysed by demethylmenaquinone methyltransferase / 2-methoxy-6-polyprenyl-1,4-benzoquinol methylase: Pcryo_0688.
(8) 5-Methoxy-2-methyl-3-(all-trans-polyprenyl)benzene-1,4-diol <=> 3-Demethylubiquinol. 5-Methoxy-2-methyl-3-(all-trans-polyprenyl)benzene-1,4-diol + Reduced acceptor + Oxygen <=> 3-Demethylubiquinol + Acceptor + H2O (R12067, EC 1.14.99.60). Catalysed by 3-demethoxyubiquinol 3-hydroxylase: Pcryo_1691.
(9) 3-Demethylubiquinol <=> Ubiquinol. S-Adenosyl-L-methionine + 3-Demethylubiquinol <=> S-Adenosyl-L-homocysteine + Ubiquinol (R12657, EC 2.1.1.64). Catalysed by 2-polyprenyl-6-hydroxyphenyl methylase / 3-demethylubiquinone-9 3-methyltransferase: Pcryo_0130.

[C5 isoprenoid biosynthesis, non-mevalonate pathway (module M00096, partly present)]
(1) D-Glyceraldehyde 3-phosphate + Pyruvate <=> 1-Deoxy-D-xylulose 5-phosphate. Pyruvate + D-Glyceraldehyde 3-phosphate <=> 1-Deoxy-D-xylulose 5-phosphate + CO2 (R05636, EC 2.2.1.7). Catalysed by 1-deoxy-D-xylulose-5-phosphate synthase: Pcryo_0245.
(2) 1-Deoxy-D-xylulose 5-phosphate <=> 2-C-Methyl-D-erythritol 4-phosphate. 2-C-Methyl-D-erythritol 4-phosphate + NADP+ <=> 1-Deoxy-D-xylulose 5-phosphate + NADPH + H+ (R05688, EC 1.1.1.267). Catalysed by 1-deoxy-D-xylulose-5-phosphate reductoisomerase: Pcryo_1710.
(3) 2-C-Methyl-D-erythritol 4-phosphate <=> 4-(Cytidine 5'-diphospho)-2-C-methyl-D-erythritol. 2-C-Methyl-D-erythritol 4-phosphate + CTP <=> 4-(Cytidine 5'-diphospho)-2-C-methyl-D-erythritol + Diphosphate (R05633, EC 2.7.7.60). Catalysed by 2-C-methyl-D-erythritol 4-phosphate cytidylyltransferase: Pcryo_1868.
(4) 4-(Cytidine 5'-diphospho)-2-C-methyl-D-erythritol <=> 2-Phospho-4-(cytidine 5'-diphospho)-2-C-methyl-D-erythritol. 4-(Cytidine 5'-diphospho)-2-C-methyl-D-erythritol + ATP <=> 2-Phospho-4-(cytidine 5'-diphospho)-2-C-methyl-D-erythritol + ADP (R05634, EC 2.7.1.148). Catalysed by 4-diphosphocytidyl-2-C-methyl-D-erythritol kinase: Pcryo_0186.
(5) 2-Phospho-4-(cytidine 5'-diphospho)-2-C-methyl-D-erythritol <=> 2-C-Methyl-D-erythritol 2,4-cyclodiphosphate. 2-Phospho-4-(cytidine 5'-diphospho)-2-C-methyl-D-erythritol <=> 2-C-Methyl-D-erythritol 2,4-cyclodiphosphate + CMP (R05637, EC 4.6.1.12). Catalysed by 2-C-methyl-D-erythritol 2,4-cyclodiphosphate synthase: Pcryo_1149.
(6) 2-C-Methyl-D-erythritol 2,4-cyclodiphosphate <=> 1-Hydroxy-2-methyl-2-butenyl 4-diphosphate. 2-C-Methyl-D-erythritol 2,4-cyclodiphosphate + 2 Reduced ferredoxin <=> 1-Hydroxy-2-methyl-2-butenyl 4-diphosphate + H2O + 2 Oxidized ferredoxin (R08689, EC 1.17.7.1). Catalysed by (E)-4-hydroxy-3-methylbut-2-enyl-diphosphate synthase: Pcryo_0652. Alternatively: 1-Hydroxy-2-methyl-2-butenyl 4-diphosphate + H2O + Oxidized flavodoxin <=> 2-C-Methyl-D-erythritol 2,4-cyclodiphosphate + Reduced flavodoxin (R10859, EC 1.17.7.3). Catalysed by (E)-4-hydroxy-3-methylbut-2-enyl-diphosphate synthase: Pcryo_0652.
(7) 1-Hydroxy-2-methyl-2-butenyl 4-diphosphate <=> Isopentenyl diphosphate. 1-Hydroxy-2-methyl-2-butenyl 4-diphosphate + 2 Reduced ferredoxin + 2 H+ <=> Isopentenyl diphosphate + 2 Oxidized ferredoxin + H2O (R05884, EC 1.17.7.4). Catalysed by 4-hydroxy-3-methylbut-2-en-1-yl diphosphate reductase: Pcryo_2002.
(8) Isopentenyl diphosphate <=> Dimethylallyl diphosphate. Reaction R01123. No gene is listed for this step.

[Photorespiration (module M00532, partly present)]
(1) D-Ribulose 1,5-bisphosphate <=> 2-Phosphoglycolate + 3-Phospho-D-glycerate. Reaction R03140. No gene is listed for this step.
(2) 2-Phosphoglycolate <=> Glycolate. 2-Phosphoglycolate + H2O <=> Glycolate + Orthophosphate (R01334, EC 3.1.3.18). Catalysed by phosphoglycolate phosphatase: Pcryo_0284, Pcryo_2446.
(3) Glycolate + Oxygen <=> Glyoxylate + Hydrogen peroxide (R00475, EC 1.1.3.15). Catalysed by glycolate dehydrogenase FAD-linked subunit: Pcryo_1885; glycolate dehydrogenase FAD-binding subunit: Pcryo_1886; glycolate dehydrogenase iron-sulfur subunit: Pcryo_1887.
(4) Hydrogen peroxide => Oxygen. 2 Hydrogen peroxide <=> Oxygen + 2 H2O (R00009, EC 1.11.1.6). Catalysed by catalase: Pcryo_0560, Pcryo_1999.
(5) From the product of step 3: Glyoxylate + L-Glutamate <=> 2-Oxoglutarate + Glycine. Glycine + 2-Oxoglutarate <=> Glyoxylate + L-Glutamate (R00372, EC 2.6.1.44). Catalysed by alanine-glyoxylate transaminase / serine-glyoxylate transaminase / serine-pyruvate transaminase: Pcryo_0981.
- Alternative to step 5: Glyoxylate <=> Glycine. L-Alanine + Glyoxylate <=> Pyruvate + Glycine (R00369, EC 2.6.1.44). Catalysed by alanine-glyoxylate transaminase / serine-glyoxylate transaminase / serine-pyruvate transaminase: Pcryo_0981.
(6) Glycine <=> L-Serine. 5,10-Methylenetetrahydrofolate + Glycine + H2O <=> Tetrahydrofolate + L-Serine (R00945, EC 2.1.2.1). Catalysed by glycine hydroxymethyltransferase: Pcryo_0318.
(7) L-Serine + Glyoxylate <=> Hydroxypyruvate + Glycine (R00588, EC 2.6.1.45). Catalysed by alanine-glyoxylate transaminase / serine-glyoxylate transaminase / serine-pyruvate transaminase: Pcryo_0981.
(8) Hydroxypyruvate <=> D-Glycerate. D-Glycerate + NAD+ <=> Hydroxypyruvate + NADH + H+ (R01388, EC 1.1.1.29). Catalysed by glycerate dehydrogenase: Pcryo_2289.
(9) D-Glycerate <=> 3-Phospho-D-glycerate. Reaction R01514. No gene is listed for this step.
(10) From the product of step 7: Glycine <=> Ammonia. Reaction R01221 (Pcryo_0803, Pcryo_0113, Pcryo_0774, Pcryo_0806, Pcryo_0805), as in step 4 of module M00621.

[Formaldehyde assimilation, serine pathway (module M00346, partly present)]
(1) Glycine <=> L-Serine. Reaction R00945 (Pcryo_0318), as in step 6 of module M00532.
(2) L-Serine <=> Hydroxypyruvate. Reaction R00588 (Pcryo_0981), as in step 7 of module M00532.
(3) Hydroxypyruvate <=> D-Glycerate. Reaction R01388 (Pcryo_2289), as in step 8 of module M00532.
(4) D-Glycerate <=> 2-Phospho-D-glycerate. D-Glycerate + ATP <=> 2-Phospho-D-glycerate + ADP (R08572, EC 2.7.1.165). Catalysed by glycerate 2-kinase: Pcryo_1024.
(5) 2-Phospho-D-glycerate <=> Phosphoenolpyruvate. 2-Phospho-D-glycerate <=> Phosphoenolpyruvate + H2O (R00658, EC 4.2.1.11). Catalysed by enolase 1/2/3: Pcryo_1870.
(6) Phosphoenolpyruvate <=> Oxaloacetate. Reaction R00345 (Pcryo_1822), as in step 3 of module M00173.
(7) Oxaloacetate <=> (S)-Malate. Reaction R00342 (Pcryo_2044), as in step 10 of module M00009.
(8) (S)-Malate <=> L-Malyl-CoA. Reaction R01256. No gene is listed for this step.
(9) L-Malyl-CoA <=> Glyoxylate. Reaction R00473. No gene is listed for this step.
(10) Glyoxylate <=> Glycine. Reaction R00588 (Pcryo_0981), as in step 7 of module M00532.

[Pentose phosphate pathway (Pentose phosphate cycle) (module M00004, partly present)]
(1) beta-D-Glucose 6-phosphate <=> D-Glucono-1,5-lactone 6-phosphate. Reaction R02736 or R10907. No gene is listed for this step.
(2) D-Glucono-1,5-lactone 6-phosphate <=> 6-Phospho-D-gluconate. Reaction R02035. No gene is listed for this step.
(3) 6-Phospho-D-gluconate <=> D-Ribulose 5-phosphate. Reaction R01528 or R10221. No gene is listed for this step.
(4) D-Ribulose 5-phosphate <=> D-Xylulose 5-phosphate. Reaction R01529 (Pcryo_1994), as in step 4 of module M00007.
(5) From the product of step 3: D-Ribulose 5-phosphate <=> D-Ribose 5-phosphate. Reaction R01056 (Pcryo_1462), as in step 5 of module M00007.
(6) D-Ribose 5-phosphate + D-Xylulose 5-phosphate <=> Sedoheptulose 7-phosphate + D-Glyceraldehyde 3-phosphate. Reaction R01641 (Pcryo_1849), as in step 3 of module M00007.
(7) Sedoheptulose 7-phosphate + D-Glyceraldehyde 3-phosphate <=> D-Erythrose 4-phosphate + D-Fructose 6-phosphate. Reaction R08575 (Pcryo_1203), as in step 2 of module M00007.
(8) D-Erythrose 4-phosphate + D-Xylulose 5-phosphate <=> D-Fructose 6-phosphate + D-Glyceraldehyde 3-phosphate. Reaction R01067 (Pcryo_1849), as in step 1 of module M00007.
(9) D-Fructose 6-phosphate <=> alpha-D-Glucose 6-phosphate. alpha-D-Glucose 6-phosphate <=> D-Fructose 6-phosphate (R13199, EC 5.3.1.9). Catalysed by glucose-6-phosphate isomerase: Pcryo_0118.
(10) alpha-D-Glucose 6-phosphate <=> beta-D-Glucose 6-phosphate (R02739, EC 5.3.1.9). Catalysed by glucose-6-phosphate isomerase: Pcryo_0118.

[De novo pyrimidine biosynthesis, glutamine (+ PRPP) => UMP (module M00051, partly present)]
(1) L-Glutamine <=> Carbamoyl phosphate. 2 ATP + L-Glutamine + HCO3- + H2O <=> 2 ADP + Orthophosphate + L-Glutamate + Carbamoyl phosphate (R00575, EC 6.3.5.5). Catalysed by carbamoyl-phosphate synthase large subunit: Pcryo_0829; carbamoyl-phosphate synthase small subunit: Pcryo_0830.
(2) Carbamoyl phosphate <=> N-Carbamoyl-L-aspartate. Carbamoyl phosphate + L-Aspartate <=> Orthophosphate + N-Carbamoyl-L-aspartate (R01397, EC 2.1.3.2). Catalysed by aspartate carbamoyltransferase catalytic subunit: Pcryo_0531.
(3) N-Carbamoyl-L-aspartate <=> (S)-Dihydroorotate. (S)-Dihydroorotate + H2O <=> N-Carbamoyl-L-aspartate (R01993, EC 3.5.2.3). Catalysed by dihydroorotase: Pcryo_0532, Pcryo_1865.
(4) (S)-Dihydroorotate <=> Orotate. (S)-Dihydroorotate + Quinone <=> Orotate + Hydroquinone (R01868, EC 1.3.5.2). Catalysed by dihydroorotate dehydrogenase: Pcryo_1101.
(5) Orotate + 5-Phospho-alpha-D-ribose 1-diphosphate <=> Orotidine 5'-phosphate. Orotidine 5'-phosphate + Diphosphate <=> Orotate + 5-Phospho-alpha-D-ribose 1-diphosphate (R01870, EC 2.4.2.10). Catalysed by orotate phosphoribosyltransferase: Pcryo_2034.
(6) Orotidine 5'-phosphate <=> UMP. Orotidine 5'-phosphate <=> UMP + CO2 (R00965, EC 4.1.1.23). Catalysed by orotidine-5'-phosphate decarboxylase: Pcryo_1670.

[Leucine degradation, leucine => acetoacetate + acetyl-CoA (module M00036, partly present)]
(1) L-Leucine <=> 4-Methyl-2-oxopentanoate. L-Leucine + 2-Oxoglutarate <=> 4-Methyl-2-oxopentanoate + L-Glutamate (R01090, EC 2.6.1.42). Catalysed by branched-chain amino acid aminotransferase: Pcryo_1176.
(2) 4-Methyl-2-oxopentanoate + Enzyme N6-(lipoyl)lysine => [Dihydrolipoyllysine-residue (2-methylpropanoyl)transferase] S-(3-methylbutanoyl)dihydrolipoyllysine. Reaction R07601 then R07602. No gene is listed for this step.
(3) [Dihydrolipoyllysine-residue (2-methylpropanoyl)transferase] S-(3-methylbutanoyl)dihydrolipoyllysine <=> 3-Methylbutanoyl-CoA + Enzyme N6-(dihydrolipoyl)lysine. Reaction R04097. No gene is listed for this step.
(4) Enzyme N6-(dihydrolipoyl)lysine <=> Enzyme N6-(lipoyl)lysine. Reaction R07618 (Pcryo_0113, Pcryo_0774), as in step 6 of module M00009.
(5) From the product of step 3: 3-Methylbutanoyl-CoA <=> 3-Methylcrotonyl-CoA. 3-Methylbutanoyl-CoA + FAD <=> 3-Methylcrotonyl-CoA + FADH2 (R04095, EC 1.3.8.4, 1.3.8.7). Catalysed by acyl-CoA dehydrogenase: Pcryo_1185, Pcryo_1537; isovaleryl-CoA dehydrogenase: Pcryo_0344.
(6) 3-Methylcrotonyl-CoA <=> 3-Methylglutaconyl-CoA. ATP + 3-Methylcrotonyl-CoA + HCO3- <=> ADP + Orthophosphate + 3-Methylglutaconyl-CoA (R04138, EC 6.4.1.4). Catalysed by 3-methylcrotonyl-CoA carboxylase alpha subunit: Pcryo_0342; 3-methylcrotonyl-CoA carboxylase beta subunit: Pcryo_0340.
(7) 3-Methylglutaconyl-CoA <=> (S)-3-Hydroxy-3-methylglutaryl-CoA. (S)-3-Hydroxy-3-methylglutaryl-CoA <=> 3-Methylglutaconyl-CoA + H2O (R02085, EC 4.2.1.18). Catalysed by methylglutaconyl-CoA hydratase: Pcryo_0341.
(8) (S)-3-Hydroxy-3-methylglutaryl-CoA <=> Acetoacetate. (S)-3-Hydroxy-3-methylglutaryl-CoA <=> Acetyl-CoA + Acetoacetate (R01360, EC 4.1.3.4). Catalysed by hydroxymethylglutaryl-CoA lyase: Pcryo_0343.

[Pyridoxal phosphate biosynthesis, erythrose-4P => pyridoxal-P (module M00124, partly present)]
(1) D-Erythrose 4-phosphate <=> 4-Phospho-D-erythronate. Reaction R01825. No gene is listed for this step.
(2) 4-Phospho-D-erythronate <=> 2-Oxo-3-hydroxy-4-phosphobutanoate. 4-Phospho-D-erythronate + NAD+ <=> 2-Oxo-3-hydroxy-4-phosphobutanoate + NADH + H+ (R04210, EC 1.1.1.290). Catalysed by erythronate-4-phosphate dehydrogenase: Pcryo_0298.
(3) 2-Oxo-3-hydroxy-4-phosphobutanoate <=> O-Phospho-4-hydroxy-L-threonine. O-Phospho-4-hydroxy-L-threonine + 2-Oxoglutarate <=> 2-Oxo-3-hydroxy-4-phosphobutanoate + L-Glutamate (R05085, EC 2.6.1.52). Catalysed by phosphoserine aminotransferase: Pcryo_1434.
(4) O-Phospho-4-hydroxy-L-threonine <=> 2-Amino-3-oxo-4-phosphonooxybutyrate. O-Phospho-4-hydroxy-L-threonine + NAD+ <=> 2-Amino-3-oxo-4-phosphonooxybutyrate + NADH + H+ (R05681, EC 1.1.1.262). Catalysed by 4-hydroxythreonine-4-phosphate dehydrogenase: Pcryo_1458.
(5) 2-Amino-3-oxo-4-phosphonooxybutyrate <=> 3-Amino-2-oxopropyl phosphate. 2-Amino-3-oxo-4-phosphonooxybutyrate <=> 3-Amino-2-oxopropyl phosphate + CO2 (R07406, EC 1.1.1.262). Catalysed by 4-hydroxythreonine-4-phosphate dehydrogenase: Pcryo_1458.
(6) 3-Amino-2-oxopropyl phosphate <=> Pyridoxine phosphate. 3-Amino-2-oxopropyl phosphate + 1-Deoxy-D-xylulose 5-phosphate <=> Pyridoxine phosphate + Orthophosphate + 2 H2O (R05838, EC 2.6.99.2). Catalysed by pyridoxine 5-phosphate synthase: Pcryo_0370.
(7) Pyridoxine phosphate <=> Pyridoxal phosphate. Pyridoxine phosphate + Oxygen <=> Hydrogen peroxide + Pyridoxal phosphate (R00278, EC 1.4.3.5). Catalysed by pyridoxamine 5'-phosphate oxidase: Pcryo_1007.

[Lysine degradation, bacteria, L-lysine => D-lysine => succinate (module M00960, partly present)]
(1) L-Lysine <=> D-Lysine (R00460, EC 5.1.1.10). Catalysed by amino-acid racemase: Pcryo_0021.
(2) D-Lysine <=> 6-Amino-2-oxohexanoate (R13034). Catalysed by D-lysine oxidase: Pcryo_0900, Pcryo_1018.
(3) 6-Amino-2-oxohexanoate <=> Delta1-Piperideine-2-carboxylate. 6-Amino-2-oxohexanoate <=> Delta1-Piperideine-2-carboxylate + H2O (R04175). Non-enzymatic.
(4) Delta1-Piperideine-2-carboxylate <=> L-Pipecolate. Reaction R02203. No gene is listed for this step.
(5) L-Pipecolate <=> (S)-2,3,4,5-Tetrahydropyridine-2-carboxylate. (S)-2,3,4,5-Tetrahydropyridine-2-carboxylate <=> L-Pipecolate (R08414). Catalysed by L-pipecolate oxidase: Pcryo_0897.
(6) (S)-2,3,4,5-Tetrahydropyridine-2-carboxylate <=> L-2-Aminoadipate 6-semialdehyde. Reaction R02317. No gene is listed for this step.
(7) L-2-Aminoadipate 6-semialdehyde <=> L-2-Aminoadipate (R13037). Catalysed by L-aminoadipate-semialdehyde dehydrogenase: Pcryo_0895.
(8) L-2-Aminoadipate <=> 2-Oxoadipate. L-2-Aminoadipate + 2-Oxoglutarate <=> 2-Oxoadipate + L-Glutamate (R01939, EC 2.6.1.39). Catalysed by 2-aminoadipate transaminase: Pcryo_0893.
(9) 2-Oxoadipate <=> (R)-2-Hydroxyglutarate. 2-Oxoadipate + Oxygen <=> (R)-2-Hydroxyglutarate + CO2 (R13011, EC 1.13.11.93). Catalysed by 2-oxoadipate dioxygenase/decarboxylase: Pcryo_0894.
(10) (R)-2-Hydroxyglutarate <=> 2-Oxoglutarate. Reaction R13036. No gene is listed for this step.
(11) 2-Oxoglutarate <=> Succinate. Reaction R12216. No gene is listed for this step.

[Thiamine biosynthesis, prokaryotes, AIR (+ DXP/tyrosine) => TMP/TPP (module M00127, partly present)]
(1) Sulfur-carrier protein <=> Adenylyl-[sulfur-carrier protein]. Reaction R07459. No gene is listed for this step.
(2) Adenylyl-[sulfur-carrier protein] <=> Thiocarboxy-[sulfur-carrier protein]. Reaction R07461. No gene is listed for this step.
(3) New starting compound: L-Tyrosine <=> Iminoglycine. Reaction R10246. No gene is listed for this step.
(4) 1-Deoxy-D-xylulose 5-phosphate + Iminoglycine + Thiocarboxy-[sulfur-carrier protein] <=> 2-[(2R,5Z)-2-Carboxy-4-methylthiazol-5(2H)-ylidene]ethyl phosphate. 1-Deoxy-D-xylulose 5-phosphate + Iminoglycine + Thiocarboxy-[sulfur-carrier protein] <=> 2-[(2R,5Z)-2-Carboxy-4-methylthiazol-5(2H)-ylidene]ethyl phosphate + Sulfur-carrier protein + 2 H2O (R10247, EC 2.8.1.10). Catalysed by thiazole synthase: Pcryo_0248.
(5) 2-[(2R,5Z)-2-Carboxy-4-methylthiazol-5(2H)-ylidene]ethyl phosphate <=> 2-(2-Carboxy-4-methylthiazol-5-yl)ethyl phosphate. Reaction R09977. No gene is listed for this step.
(6) New starting compound: Aminoimidazole ribotide <=> 4-Amino-2-methyl-5-(phosphooxymethyl)pyrimidine. Aminoimidazole ribotide + S-Adenosyl-L-methionine <=> 4-Amino-2-methyl-5-(phosphooxymethyl)pyrimidine + 5'-Deoxyadenosine + L-Methionine + Formate + CO (R03472, EC 4.1.99.17). Catalysed by phosphomethylpyrimidine synthase: Pcryo_0093.
(7) 4-Amino-2-methyl-5-(phosphooxymethyl)pyrimidine <=> 4-Amino-5-hydroxymethyl-2-methylpyrimidine diphosphate. ATP + 4-Amino-2-methyl-5-(phosphooxymethyl)pyrimidine <=> ADP + 4-Amino-5-hydroxymethyl-2-methylpyrimidine diphosphate (R04509, EC 2.7.4.7). Catalysed by hydroxymethylpyrimidine/phosphomethylpyrimidine kinase: Pcryo_0179.
(8) 4-Amino-5-hydroxymethyl-2-methylpyrimidine diphosphate + 2-(2-Carboxy-4-methylthiazol-5-yl)ethyl phosphate <=> Thiamin monophosphate. 4-Amino-5-hydroxymethyl-2-methylpyrimidine diphosphate + 2-(2-Carboxy-4-methylthiazol-5-yl)ethyl phosphate <=> Thiamin monophosphate + Diphosphate + CO2 (R10712, EC 2.5.1.3). Catalysed by thiamine-phosphate pyrophosphorylase: Pcryo_0679.
(9) Thiamin monophosphate <=> Thiamin diphosphate. ATP + Thiamin monophosphate <=> ADP + Thiamin diphosphate (R00617, EC 2.7.4.16). Catalysed by thiamine-monophosphate kinase: Pcryo_2394.

[Pantothenate biosynthesis, valine/L-aspartate => pantothenate (module M00119, partly present)]
(1) L-Valine <=> 3-Methyl-2-oxobutanoic acid. Reaction R01214 (Pcryo_1176), as in step 5 of module M00019.
(2) 3-Methyl-2-oxobutanoic acid <=> 2-Dehydropantoate. 5,10-Methylenetetrahydrofolate + 3-Methyl-2-oxobutanoic acid + H2O <=> Tetrahydrofolate + 2-Dehydropantoate (R01226, EC 2.1.2.11). Catalysed by 3-methyl-2-oxobutanoate hydroxymethyltransferase: Pcryo_0125.
(3) 2-Dehydropantoate <=> (R)-Pantoate. Reaction R02472. No gene is listed for this step.
(4) New starting compound: L-Aspartate <=> beta-Alanine. L-Aspartate <=> beta-Alanine + CO2 (R00489, EC 4.1.1.11). Catalysed by aspartate 1-decarboxylase: Pcryo_0182.
(5) (R)-Pantoate + beta-Alanine <=> Pantothenate. ATP + (R)-Pantoate + beta-Alanine <=> AMP + Diphosphate + Pantothenate (R02473, EC 6.3.2.1). Catalysed by pantoate--beta-alanine ligase: Pcryo_0126.

[Purine degradation, xanthine => urea (module M00546, partly present)]
(1) Xanthine <=> Urate. Reaction R02103 (Pcryo_1807, Pcryo_1808, Pcryo_1140, Pcryo_1141, Pcryo_1809), as in step 7 of module M00958.
(2) Urate <=> 5-Hydroxyisourate. Reaction R02106 or R09514. No gene is listed for this step.
(3) 5-Hydroxyisourate <=> 5-Hydroxy-2-oxo-4-ureido-2,5-dihydro-1H-imidazole-5-carboxylate. 5-Hydroxyisourate + H2O <=> 5-Hydroxy-2-oxo-4-ureido-2,5-dihydro-1H-imidazole-5-carboxylate (R06601, EC 3.5.2.17). Catalysed by 5-hydroxyisourate hydrolase: Pcryo_1916.
(4) 5-Hydroxy-2-oxo-4-ureido-2,5-dihydro-1H-imidazole-5-carboxylate <=> (S)-Allantoin. 5-Hydroxy-2-oxo-4-ureido-2,5-dihydro-1H-imidazole-5-carboxylate <=> (S)-Allantoin + CO2 (R06604, EC 4.1.1.97). Catalysed by 2-oxo-4-hydroxy-4-carboxy-5-ureidoimidazoline decarboxylase: Pcryo_1915.
(5) (S)-Allantoin <=> Allantoate. (S)-Allantoin + H2O <=> Allantoate (R02425, EC 3.5.2.5). Catalysed by allantoinase: Pcryo_1919.
(6) Allantoate <=> Urea. Reaction R02422. No gene is listed for this step.

[Tyrosine biosynthesis, chorismate => HPP => tyrosine (module M00025, partly present)]
(1) Chorismate <=> Prephenate. Reaction R01715 (Pcryo_1204), as in step 1 of module M00024.
(2) Prephenate <=> 3-(4-Hydroxyphenyl)pyruvate. Prephenate + NAD+ <=> 3-(4-Hydroxyphenyl)pyruvate + CO2 + NADH + H+ (R01728, EC 1.3.1.12). Catalysed by cyclohexadieny/prephenate dehydrogenase / 3-phosphoshikimate 1-carboxyvinyltransferase: Pcryo_1206.
(3) 3-(4-Hydroxyphenyl)pyruvate <=> L-Tyrosine. L-Tyrosine + 2-Oxoglutarate <=> 3-(4-Hydroxyphenyl)pyruvate + L-Glutamate (R00734, EC 2.6.1.57, 2.6.1.9). Catalysed by histidinol-phosphate aminotransferase: Pcryo_0738, Pcryo_1205, Pcryo_2191; aromatic-amino-acid transaminase: Pcryo_1557.

[GABA (gamma-Aminobutyrate) shunt (module M00027, partly present)]
(1) L-Glutamate <=> 4-Aminobutanoate. Reaction R00261. No gene is listed for this step.
(2) 4-Aminobutanoate <=> Succinate semialdehyde. 4-Aminobutanoate + 2-Oxoglutarate <=> Succinate semialdehyde + L-Glutamate (R01648, EC 2.6.1.19). Catalysed by 4-aminobutyrate aminotransferase / (S)-3-amino-2-methylpropionate transaminase / 5-aminovalerate transaminase: Pcryo_0819.
(3) Succinate semialdehyde <=> Succinate. Succinate semialdehyde + NAD+ + H2O <=> Succinate + NADH + H+ (R00713, EC 1.2.1.16). Catalysed by succinate-semialdehyde dehydrogenase / glutarate-semialdehyde dehydrogenase: Pcryo_0818, Pcryo_0821, Pcryo_1858. Alternatively: Succinate semialdehyde + NADP+ + H2O <=> Succinate + NADPH + H+ (R00714, EC 1.2.1.16, 1.2.1.79). Catalysed by succinate-semialdehyde dehydrogenase / glutarate-semialdehyde dehydrogenase: Pcryo_0818, Pcryo_0821, Pcryo_1858.

[C1-unit interconversion, prokaryotes (module M00140, partly present)]
(1) Tetrahydrofolate <=> 5,10-Methylenetetrahydrofolate. Reaction R00945 (Pcryo_0318), as in step 6 of module M00532.
(2) 5,10-Methylenetetrahydrofolate <=> 5,10-Methenyltetrahydrofolate. 5,10-Methylenetetrahydrofolate + NADP+ <=> 5,10-Methenyltetrahydrofolate + NADPH (R01220, EC 1.5.1.5). Catalysed by methylenetetrahydrofolate dehydrogenase (NADP+) / methenyltetrahydrofolate cyclohydrolase: Pcryo_0640.
(3) 5,10-Methenyltetrahydrofolate <=> 10-Formyltetrahydrofolate. 5,10-Methenyltetrahydrofolate + H2O <=> 10-Formyltetrahydrofolate + H+ (R01655, EC 3.5.4.9). Catalysed by methylenetetrahydrofolate dehydrogenase (NADP+) / methenyltetrahydrofolate cyclohydrolase: Pcryo_0640.
(4) 10-Formyltetrahydrofolate <=> Tetrahydrofolate. Reaction R00943. No gene is listed for this step.

[Tyrosine degradation, tyrosine => homogentisate (module M00044, partly present)]
(1) L-Tyrosine <=> 3-(4-Hydroxyphenyl)pyruvate. Reaction R00734 (Pcryo_0738, Pcryo_1205, Pcryo_2191, Pcryo_1557), as in step 3 of module M00025.
(2) 3-(4-Hydroxyphenyl)pyruvate <=> Homogentisate. 3-(4-Hydroxyphenyl)pyruvate + Oxygen <=> Homogentisate + CO2 (R02521, EC 1.13.11.27). Catalysed by 4-hydroxyphenylpyruvate dioxygenase: Pcryo_1555.
(3) Homogentisate <=> 4-Maleylacetoacetate. Reaction R02519. No gene is listed for this step.
(4) 4-Maleylacetoacetate <=> 4-Fumarylacetoacetate. Reaction R03181. No gene is listed for this step.
(5) 4-Fumarylacetoacetate <=> Acetoacetate + Fumarate. Acetoacetate + Fumarate <=> 4-Fumarylacetoacetate + H2O (R01364, EC 3.7.1.2). Catalysed by fumarylacetoacetase: Pcryo_1558.

[Isoleucine biosynthesis, pyruvate => 2-oxobutanoate (module M00535, partly present)]
(1) Pyruvate <=> (R)-2-Methylmalate. Reaction R07399. No gene is listed for this step.
(2) (R)-2-Methylmalate <=> 2-Methylmaleate. (R)-2-Methylmalate <=> 2-Methylmaleate + H2O (R03896, EC 4.2.1.35). Catalysed by 3-isopropylmalate/(R)-2-methylmalate dehydratase large subunit: Pcryo_1574; 3-isopropylmalate/(R)-2-methylmalate dehydratase small subunit: Pcryo_1573.
(3) 2-Methylmaleate <=> D-erythro-3-Methylmalate. 2-Methylmaleate + H2O <=> D-erythro-3-Methylmalate (R03898, EC 4.2.1.35). Catalysed by 3-isopropylmalate/(R)-2-methylmalate dehydratase large subunit: Pcryo_1574; 3-isopropylmalate/(R)-2-methylmalate dehydratase small subunit: Pcryo_1573.
(4) D-erythro-3-Methylmalate <=> 2-Oxobutanoate. 2-Oxobutanoate + CO2 + NADH + H+ <=> D-erythro-3-Methylmalate + NAD+ (R00994, EC 1.1.1.85). Catalysed by 3-isopropylmalate dehydrogenase: Pcryo_1571.

[Assimilatory nitrate reduction, nitrate => ammonia (module M00531, partly present)]
(1) Nitrate <=> Nitrite. Nitrite + Acceptor + H2O <=> Nitrate + Reduced acceptor (R00798, EC 1.7.99.-). Catalysed by assimilatory nitrate reductase catalytic subunit: Pcryo_1323.
(2) Nitrite <=> Ammonia. Ammonia + 3 NAD+ + 2 H2O <=> Nitrite + 3 NADH + 3 H+ (R00787, EC 1.7.1.15, 1.7.1.4). Catalysed by nitrite reductase (NADH) large subunit: Pcryo_1319; nitrite reductase (NADH) small subunit: Pcryo_1318; nitrite reductase [NAD(P)H] large subunit: Pcryo_1322. Alternatively: Ammonia + 3 NADP+ + 2 H2O <=> Nitrite + 3 NADPH + 3 H+ (R00789, EC 1.7.1.4). Catalysed by nitrite reductase [NAD(P)H] large subunit: Pcryo_1322.

[Fatty acid biosynthesis, initiation (module M00082, partly present)]
(1) Acetyl-CoA <=> Malonyl-CoA. ATP + Acetyl-CoA + HCO3- <=> ADP + Orthophosphate + Malonyl-CoA (R00742, EC 6.4.1.2). Catalysed by acetyl-CoA carboxylase, biotin carboxylase subunit: Pcryo_1164; acetyl-CoA carboxylase carboxyl transferase subunit alpha: Pcryo_0174; acetyl-CoA carboxylase carboxyl transferase subunit beta: Pcryo_0469; acetyl-CoA carboxylase biotin carboxyl carrier protein: Pcryo_1165.
(2) Malonyl-CoA <=> Malonyl-[acyl-carrier protein]. Malonyl-CoA + Acyl-carrier protein <=> CoA + Malonyl-[acyl-carrier protein] (R01626, EC 2.3.1.39). Catalysed by [acyl-carrier-protein] S-malonyltransferase: Pcryo_0515.
(3) From the substrate of step 1: Acetyl-CoA <=> Acetyl-[acyl-carrier protein]. Reaction R01624. No gene is listed for this step.
(4) Acetyl-[acyl-carrier protein] + Malonyl-[acyl-carrier protein] <=> Acetoacetyl-[acp]. Reaction R04355 (Pcryo_2189, Pcryo_2271), as in step 1 of module M00083.

[Hydroxyproline degradation, trans-4-hydroxy-L-proline => 2-oxoglutarate (module M00948, partly present)]
(1) Hydroxyproline <=> cis-4-Hydroxy-D-proline (R03296, EC 5.1.1.8). Catalysed by 4-hydroxyproline epimerase: Pcryo_1219.
(2) cis-4-Hydroxy-D-proline <=> 1-Pyrroline-4-hydroxy-2-carboxylate. cis-4-Hydroxy-D-proline + Acceptor <=> 1-Pyrroline-4-hydroxy-2-carboxylate + Reduced acceptor (R11428, EC 1.5.99.-). Catalysed by D-hydroxyproline dehydrogenase: Pcryo_1218.
(3) 1-Pyrroline-4-hydroxy-2-carboxylate <=> 2,5-Dioxopentanoate. Reaction R02280. No gene is listed for this step.
(4) 2,5-Dioxopentanoate <=> 2-Oxoglutarate. 2,5-Dioxopentanoate + NADP+ + H2O <=> 2-Oxoglutarate + NADPH + H+ (R00264, EC 1.2.1.3). Catalysed by aldehyde dehydrogenase (NAD+): Pcryo_1015.

[Thiamine salvage pathway, HMP/HET => TMP (module M00899, partly present)]
(1) 5-(2-Hydroxyethyl)-4-methylthiazole <=> 4-Methyl-5-(2-phosphooxyethyl)thiazole. Reaction R04448. No gene is listed for this step.
(2) New starting compound: 4-Amino-5-hydroxymethyl-2-methylpyrimidine <=> 4-Amino-2-methyl-5-(phosphooxymethyl)pyrimidine. ATP + 4-Amino-5-hydroxymethyl-2-methylpyrimidine <=> ADP + 4-Amino-2-methyl-5-(phosphooxymethyl)pyrimidine (R03471, EC 2.7.1.49). Catalysed by hydroxymethylpyrimidine/phosphomethylpyrimidine kinase: Pcryo_0179.
(3) 4-Amino-2-methyl-5-(phosphooxymethyl)pyrimidine <=> 4-Amino-5-hydroxymethyl-2-methylpyrimidine diphosphate. Reaction R04509 (Pcryo_0179), as in step 7 of module M00127.
(4) 4-Amino-5-hydroxymethyl-2-methylpyrimidine diphosphate + 4-Methyl-5-(2-phosphooxyethyl)thiazole <=> Thiamin monophosphate. 4-Amino-5-hydroxymethyl-2-methylpyrimidine diphosphate + 4-Methyl-5-(2-phosphooxyethyl)thiazole <=> Diphosphate + Thiamin monophosphate (R03223, EC 2.5.1.3). Catalysed by thiamine-phosphate pyrophosphorylase: Pcryo_0679.

[UDP-ManNAc3NAcA biosynthesis, UDP-GlcNAc => UDP-ManNAc3NAcA (module M01035, partly present)]
(1) UDP-N-acetyl-alpha-D-glucosamine <=> UDP-N-acetyl-2-amino-2-deoxy-D-glucuronate. UDP-N-acetyl-alpha-D-glucosamine + 2 NAD+ + H2O <=> UDP-N-acetyl-2-amino-2-deoxy-D-glucuronate + 2 NADH + 2 H+ (R00421, EC 1.1.1.136). Catalysed by UDP-N-acetyl-D-glucosamine/UDP-N-acetyl-D-galactosamine dehydrogenase: Pcryo_0613.
